Biosynthesis of cofactors - Turicibacter sanguinis
KEGG pathway tsg01240
Organism: Turicibacter sanguinis (Prokaryotes > Bacteria > other Bacillota > Turicibacter)
The steps and any description are KEGG's general ones. This genome's genes are matched to them by orthology.
Class: Pathway map

Cobalamin biosynthesis, cobyrinate a,c-diamide => cobalamin (module M00122, complete in this genome)
Step 1: Cob(II)yrinate a,c diamide => Adenosyl cobyrinate a,c diamide. 2 ATP + 2 Cob(II)yrinate a,c diamide + [Reduced NADPH---hemoprotein reductase] <=> 2 Triphosphate + 2 Adenosyl cobyrinate a,c diamide + [Oxidized NADPH---hemoprotein reductase] (R12184, EC 2.5.1.17). Catalysed by cob(I)alamin adenosyltransferase: HLK68_07610.
Step 2: Adenosyl cobyrinate a,c diamide => Adenosyl cobyrinate hexaamide. Adenosyl cobyrinate a,c diamide + 4 L-Glutamine + 4 ATP + 4 H2O <=> Adenosyl cobyrinate hexaamide + 4 L-Glutamate + 4 Orthophosphate + 4 ADP (R05225, EC 6.3.5.10). Catalysed by adenosylcobyric acid synthase: HLK68_07675.
Step 3: Adenosyl cobyrinate hexaamide => Adenosyl cobinamide. ATP + Adenosyl cobyrinate hexaamide + (R)-1-Aminopropan-2-ol <=> ADP + Orthophosphate + Adenosyl cobinamide (R07302, EC 6.3.1.10). Catalysed by adenosylcobinamide-phosphate synthase: HLK68_07635.
Step 4: Adenosyl cobinamide => Adenosyl cobinamide phosphate. Adenosyl cobinamide + ATP <=> Adenosyl cobinamide phosphate + ADP (R05221, EC 2.7.1.156). Catalysed by adenosylcobinamide kinase / adenosylcobinamide-phosphate guanylyltransferase: HLK68_07615, HLK68_07625. Alternatively: Adenosyl cobinamide + GTP <=> Adenosyl cobinamide phosphate + GDP (R06558, EC 2.7.1.156). Catalysed by adenosylcobinamide kinase / adenosylcobinamide-phosphate guanylyltransferase: HLK68_07615, HLK68_07625.
- Alternative to steps 3-4: Adenosyl cobyrinate hexaamide => Adenosyl cobinamide phosphate. Adenosyl cobyrinate hexaamide + D-1-Aminopropan-2-ol O-phosphate + ATP <=> Adenosyl cobinamide phosphate + ADP + Orthophosphate (R06529, EC 6.3.1.10). Catalysed by adenosylcobinamide-phosphate synthase: HLK68_07635.
Step 5: Adenosyl cobinamide phosphate => Adenosine-GDP-cobinamide. Adenosyl cobinamide phosphate + GTP <=> Adenosine-GDP-cobinamide + Diphosphate (R05222, EC 2.7.7.62). Catalysed by adenosylcobinamide kinase / adenosylcobinamide-phosphate guanylyltransferase: HLK68_07615, HLK68_07625.
Step 6: New starting compound: Dimethylbenzimidazole => N1-(5-Phospho-alpha-D-ribosyl)-5,6-dimethylbenzimidazole. Nicotinate D-ribonucleotide + Dimethylbenzimidazole <=> Nicotinate + N1-(5-Phospho-alpha-D-ribosyl)-5,6-dimethylbenzimidazole + H+ (R04148, EC 2.4.2.21). Catalysed by nicotinate-nucleotide--dimethylbenzimidazole phosphoribosyltransferase: cobT (HLK68_07605).
Step 7: N1-(5-Phospho-alpha-D-ribosyl)-5,6-dimethylbenzimidazole => alpha-Ribazole. N1-(5-Phospho-alpha-D-ribosyl)-5,6-dimethylbenzimidazole + H2O <=> alpha-Ribazole + Orthophosphate (R04594, EC 3.1.3.73). Catalysed by alpha-ribazole phosphatase: HLK68_07630.
Step 8: Adenosine-GDP-cobinamide + alpha-Ribazole => Cobamide coenzyme. Cobamide coenzyme + GMP <=> Adenosine-GDP-cobinamide + alpha-Ribazole (R05223, EC 2.7.8.26). Catalysed by adenosylcobinamide-GDP ribazoletransferase: HLK68_07620.

Tetrahydrofolate biosynthesis, GTP => THF (module M00126, complete in this genome)
Step 1: GTP => Formamidopyrimidine nucleoside triphosphate. GTP + H2O <=> Formamidopyrimidine nucleoside triphosphate (R00428, EC 3.5.4.16). Catalysed by GTP cyclohydrolase IA: folE (HLK68_09385), HLK68_11610.
Step 2: Formamidopyrimidine nucleoside triphosphate => 2,5-Diaminopyrimidine nucleoside triphosphate. Formamidopyrimidine nucleoside triphosphate + H2O <=> 2,5-Diaminopyrimidine nucleoside triphosphate + Formate (R05046, EC 3.5.4.16). Catalysed by GTP cyclohydrolase IA: folE, HLK68_11610.
Step 3: 2,5-Diaminopyrimidine nucleoside triphosphate <=> 2,5-Diamino-6-(5'-triphosphoryl-3',4'-trihydroxy-2'-oxopentyl)-amino-4-oxopyrimidine (R05048, EC 3.5.4.16). Catalysed by GTP cyclohydrolase IA: folE, HLK68_11610.
Step 4: 2,5-Diamino-6-(5'-triphosphoryl-3',4'-trihydroxy-2'-oxopentyl)-amino-4-oxopyrimidine => 7,8-Dihydroneopterin 3'-triphosphate. 7,8-Dihydroneopterin 3'-triphosphate + H2O <=> 2,5-Diamino-6-(5'-triphosphoryl-3',4'-trihydroxy-2'-oxopentyl)-amino-4-oxopyrimidine (R04639, EC 3.5.4.16). Catalysed by GTP cyclohydrolase IA: folE, HLK68_11610.
Step 5: 7,8-Dihydroneopterin 3'-triphosphate => Dihydroneopterin phosphate. Reaction R04638. No gene is listed for this step.
Step 6: Dihydroneopterin phosphate => 7,8-Dihydroneopterin. Reaction R04621. No gene is listed for this step.
- Alternative to steps 5-6: 7,8-Dihydroneopterin 3'-triphosphate => 7,8-Dihydroneopterin. 7,8-Dihydroneopterin 3'-triphosphate + 3 H2O <=> 7,8-Dihydroneopterin + 3 Orthophosphate (R04620, EC 3.1.3.1). Catalysed by alkaline phosphatase: HLK68_13930.
Step 7: 7,8-Dihydroneopterin => 6-(Hydroxymethyl)-7,8-dihydropterin. 7,8-Dihydroneopterin <=> Glycolaldehyde + 6-(Hydroxymethyl)-7,8-dihydropterin (R03504, EC 4.1.2.25). Catalysed by 7,8-dihydroneopterin aldolase/epimerase/oxygenase: folB (HLK68_03885).
Step 8: 6-(Hydroxymethyl)-7,8-dihydropterin => 6-Hydroxymethyl-7,8-dihydropterin diphosphate. ATP + 6-(Hydroxymethyl)-7,8-dihydropterin <=> AMP + 6-Hydroxymethyl-7,8-dihydropterin diphosphate (R03503, EC 2.7.6.3). Catalysed by 2-amino-4-hydroxy-6-hydroxymethyldihydropteridine diphosphokinase: folK (HLK68_03880).
Step 9: From the product of step 7: 6-(Hydroxymethyl)-7,8-dihydropterin => Dihydropteroate. 6-(Hydroxymethyl)-7,8-dihydropterin + 4-Aminobenzoate <=> Dihydropteroate + H2O (R03066, EC 2.5.1.15). Catalysed by dihydropteroate synthase: folP (HLK68_03890).
Step 10: From the product of step 8: 6-Hydroxymethyl-7,8-dihydropterin diphosphate => Dihydropteroate. 6-Hydroxymethyl-7,8-dihydropterin diphosphate + 4-Aminobenzoate <=> Diphosphate + Dihydropteroate (R03067, EC 2.5.1.15). Catalysed by dihydropteroate synthase: folP.
Step 11: Dihydropteroate => Dihydrofolate. ATP + Dihydropteroate + L-Glutamate <=> ADP + Orthophosphate + Dihydrofolate (R02237, EC 6.3.2.12, 6.3.2.17). Catalysed by dihydrofolate synthase / folylpolyglutamate synthase: HLK68_00935.
Step 12: Dihydrofolate <=> Tetrahydrofolate. Tetrahydrofolate + NAD+ <=> Dihydrofolate + NADH + H+ (R00936, EC 1.5.1.3). Catalysed by dihydrofolate reductase: HLK68_00050. Alternatively: Tetrahydrofolate + NADP+ <=> Dihydrofolate + NADPH + H+ (R00939, EC 1.5.1.3). Catalysed by dihydrofolate reductase: HLK68_00050.

Coenzyme A biosynthesis, pantothenate => CoA (module M00120, complete in this genome)
Step 1: Pantothenate => D-4'-Phosphopantothenate. ATP + Pantothenate <=> ADP + D-4'-Phosphopantothenate (R03018, EC 2.7.1.33). Catalysed by type III pantothenate kinase: HLK68_06630.
Step 2: D-4'-Phosphopantothenate => (R)-4'-Phosphopantothenoyl-L-cysteine. CTP + D-4'-Phosphopantothenate + L-Cysteine <=> CMP + Diphosphate + (R)-4'-Phosphopantothenoyl-L-cysteine (R04231, EC 6.3.2.5). Catalysed by phosphopantothenoylcysteine decarboxylase / phosphopantothenate---cysteine ligase: coaBC (HLK68_06625).
Step 3: (R)-4'-Phosphopantothenoyl-L-cysteine => Pantetheine 4'-phosphate. (R)-4'-Phosphopantothenoyl-L-cysteine <=> Pantetheine 4'-phosphate + CO2 (R03269, EC 4.1.1.36). Catalysed by phosphopantothenoylcysteine decarboxylase / phosphopantothenate---cysteine ligase: coaBC.
Step 4: Pantetheine 4'-phosphate => Dephospho-CoA. ATP + Pantetheine 4'-phosphate <=> Diphosphate + Dephospho-CoA (R03035, EC 2.7.7.3). Catalysed by pantetheine-phosphate adenylyltransferase: coaD (HLK68_13905).
Step 5: Dephospho-CoA => CoA. ATP + Dephospho-CoA <=> ADP + CoA (R00130, EC 2.7.1.24). Catalysed by dephospho-CoA kinase: HLK68_01005.

C1-unit interconversion, prokaryotes (module M00140, complete in this genome)
Step 1: Tetrahydrofolate => 5,10-Methylenetetrahydrofolate. 5,10-Methylenetetrahydrofolate + Glycine + H2O <=> Tetrahydrofolate + L-Serine (R00945, EC 2.1.2.1). Catalysed by glycine hydroxymethyltransferase: HLK68_05265.
Step 2: 5,10-Methylenetetrahydrofolate <=> 5,10-Methenyltetrahydrofolate. 5,10-Methylenetetrahydrofolate + NADP+ <=> 5,10-Methenyltetrahydrofolate + NADPH (R01220, EC 1.5.1.5). Catalysed by methylenetetrahydrofolate dehydrogenase (NADP+) / methenyltetrahydrofolate cyclohydrolase: folD (HLK68_05270).
Step 3: 5,10-Methenyltetrahydrofolate <=> 10-Formyltetrahydrofolate. 5,10-Methenyltetrahydrofolate + H2O <=> 10-Formyltetrahydrofolate + H+ (R01655, EC 3.5.4.9). Catalysed by methylenetetrahydrofolate dehydrogenase (NADP+) / methenyltetrahydrofolate cyclohydrolase: folD.
Step 4: 10-Formyltetrahydrofolate => Tetrahydrofolate. Tetrahydrofolate + Formate + ATP <=> ADP + Orthophosphate + 10-Formyltetrahydrofolate (R00943, EC 6.3.4.3). Catalysed by formate--tetrahydrofolate ligase: HLK68_04290.

Siroheme biosynthesis, glutamyl-tRNA => siroheme (module M00846, partly present)
Step 1: L-Glutamyl-tRNA(Glu) => (S)-4-Amino-5-oxopentanoate. L-Glutamyl-tRNA(Glu) + NADPH + H+ <=> (S)-4-Amino-5-oxopentanoate + tRNA(Glu) + NADP+ (R04109, EC 1.2.1.70). Catalysed by glutamyl-tRNA reductase: HLK68_10080.
Step 2: (S)-4-Amino-5-oxopentanoate => 5-Aminolevulinate. 5-Aminolevulinate <=> (S)-4-Amino-5-oxopentanoate (R02272, EC 5.4.3.8). Catalysed by glutamate-1-semialdehyde 2,1-aminomutase: hemL (HLK68_10085).
Step 3: 5-Aminolevulinate => Porphobilinogen. 2 5-Aminolevulinate <=> Porphobilinogen + 2 H2O (R00036, EC 4.2.1.24). Catalysed by porphobilinogen synthase: hemB (HLK68_10105).
Step 4: Porphobilinogen => Hydroxymethylbilane. 4 Porphobilinogen + H2O <=> Hydroxymethylbilane + 4 Ammonia (R00084, EC 2.5.1.61). Catalysed by hydroxymethylbilane synthase: hemC (HLK68_10095).
Step 5: Hydroxymethylbilane => Uroporphyrinogen III. Hydroxymethylbilane <=> Uroporphyrinogen III + H2O (R03165, EC 4.2.1.75). Catalysed by uroporphyrinogen III methyltransferase / synthase: cobA (HLK68_10100).
Step 6: Uroporphyrinogen III => Precorrin 2. 2 S-Adenosyl-L-methionine + Uroporphyrinogen III <=> 2 S-Adenosyl-L-homocysteine + Precorrin 2 (R03194, EC 2.1.1.107). Catalysed by uroporphyrinogen III methyltransferase / synthase: cobA.
Step 7: Precorrin 2 => Sirohydrochlorin. Precorrin 2 + NAD+ <=> Sirohydrochlorin + NADH + H+ (R03947, EC 1.3.1.76). Catalysed by precorrin-2 dehydrogenase: HLK68_10110.
Step 8: Sirohydrochlorin => Siroheme. Reaction R02864. No gene is listed for this step.

De novo pyrimidine biosynthesis, glutamine (+ PRPP) => UMP (module M00051, partly present)
Step 1: L-Glutamine => Carbamoyl phosphate. 2 ATP + L-Glutamine + HCO3- + H2O <=> 2 ADP + Orthophosphate + L-Glutamate + Carbamoyl phosphate (R00575, EC 6.3.5.5). Catalysed by carbamoyl-phosphate synthase large subunit: carB (HLK68_03730); carbamoyl-phosphate synthase small subunit: carA (HLK68_03735).
Step 2: Carbamoyl phosphate => N-Carbamoyl-L-aspartate. Carbamoyl phosphate + L-Aspartate <=> Orthophosphate + N-Carbamoyl-L-aspartate (R01397, EC 2.1.3.2). Catalysed by aspartate carbamoyltransferase catalytic subunit: HLK68_03745.
Step 3: N-Carbamoyl-L-aspartate => (S)-Dihydroorotate. (S)-Dihydroorotate + H2O <=> N-Carbamoyl-L-aspartate (R01993, EC 3.5.2.3). Catalysed by dihydroorotase: HLK68_03740.
Step 4: (S)-Dihydroorotate => Orotate. (S)-Dihydroorotate + NAD+ <=> Orotate + H+ + NADH (R01869, EC 1.3.1.14). Catalysed by dihydroorotate dehydrogenase electron transfer subunit: HLK68_03725; dihydroorotate dehydrogenase (NAD+) catalytic subunit: HLK68_03720.
Step 5: Orotate + 5-Phospho-alpha-D-ribose 1-diphosphate => Orotidine 5'-phosphate. Orotidine 5'-phosphate + Diphosphate <=> Orotate + 5-Phospho-alpha-D-ribose 1-diphosphate (R01870, EC 2.4.2.10). Catalysed by orotate phosphoribosyltransferase: HLK68_03685.
Step 6: Orotidine 5'-phosphate => UMP. Orotidine 5'-phosphate <=> UMP + CO2 (R00965, EC 4.1.1.23). Catalysed by orotidine-5'-phosphate decarboxylase: pyrF (HLK68_03690).

Pimeloyl-ACP biosynthesis, BioC-BioH pathway, malonyl-ACP => pimeloyl-ACP (module M00572, partly present)
Step 1: Malonyl-[acyl-carrier protein] => Malonyl-[acp] methyl ester. Reaction R09543. No gene is listed for this step.
Step 2: Malonyl-[acp] methyl ester => 3-Ketoglutaryl-[acp] methyl ester. Malonyl-[acp] methyl ester + Malonyl-[acyl-carrier protein] <=> 3-Ketoglutaryl-[acp] methyl ester + CO2 + Acyl-carrier protein (R10115, EC 2.3.1.179). Catalysed by 3-oxoacyl-[acyl-carrier-protein] synthase II: fabF (HLK68_06495).
Step 3: 3-Ketoglutaryl-[acp] methyl ester => 3-Hydroxyglutaryl-[acp] methyl ester. 3-Ketoglutaryl-[acp] methyl ester + NADPH + H+ <=> 3-Hydroxyglutaryl-[acp] methyl ester + NADP+ (R10116, EC 1.1.1.100). Catalysed by 3-oxoacyl-[acyl-carrier protein] reductase: HLK68_02760, fabG (HLK68_06490).
Step 4: 3-Hydroxyglutaryl-[acp] methyl ester => Enoylglutaryl-[acp] methyl ester. 3-Hydroxyglutaryl-[acp] methyl ester <=> Enoylglutaryl-[acp] methyl ester + H2O (R10117, EC 4.2.1.59). Catalysed by 3-hydroxyacyl-[acyl-carrier-protein] dehydratase: fabZ (HLK68_06500).
Step 5: Enoylglutaryl-[acp] methyl ester => Glutaryl-[acp] methyl ester. Reaction R10118. No gene is listed for this step.
Step 6: Glutaryl-[acp] methyl ester => 3-Ketopimeloyl-[acp] methyl ester. Glutaryl-[acp] methyl ester + Malonyl-[acyl-carrier protein] <=> 3-Ketopimeloyl-[acp] methyl ester + CO2 + Acyl-carrier protein (R10119, EC 2.3.1.179). Catalysed by 3-oxoacyl-[acyl-carrier-protein] synthase II: fabF.
Step 7: 3-Ketopimeloyl-[acp] methyl ester => 3-Hydroxypimeloyl-[acp] methyl ester. 3-Ketopimeloyl-[acp] methyl ester + NADPH + H+ <=> 3-Hydroxypimeloyl-[acp] methyl ester + NADP+ (R10120, EC 1.1.1.100). Catalysed by 3-oxoacyl-[acyl-carrier protein] reductase: HLK68_02760, fabG.
Step 8: 3-Hydroxypimeloyl-[acp] methyl ester => Enoylpimeloyl-[acp] methyl ester. 3-Hydroxypimeloyl-[acp] methyl ester <=> Enoylpimeloyl-[acp] methyl ester + H2O (R10121, EC 4.2.1.59). Catalysed by 3-hydroxyacyl-[acyl-carrier-protein] dehydratase: fabZ.
Step 9: Enoylpimeloyl-[acp] methyl ester => Pimeloyl-[acyl-carrier protein] methyl ester. Reaction R10122. No gene is listed for this step.
Step 10: Pimeloyl-[acyl-carrier protein] methyl ester => Pimeloyl-[acyl-carrier protein]. Reaction R09725. No gene is listed for this step.

Molybdenum cofactor biosynthesis, GTP => molybdenum cofactor (module M00880, partly present)
Step 1: GTP => (8S)-3',8-Cyclo-7,8-dihydroguanosine 5'-triphosphate. GTP + S-Adenosyl-L-methionine + Reduced acceptor <=> (8S)-3',8-Cyclo-7,8-dihydroguanosine 5'-triphosphate + 5'-Deoxyadenosine + L-Methionine + Acceptor (R09394, EC 4.1.99.22). Catalysed by GTP 3',8-cyclase: moaA (HLK68_11150).
Step 2: (8S)-3',8-Cyclo-7,8-dihydroguanosine 5'-triphosphate => Precursor Z. (8S)-3',8-Cyclo-7,8-dihydroguanosine 5'-triphosphate + H2O <=> Precursor Z + Diphosphate (R11372, EC 4.6.1.17). Catalysed by cyclic pyranopterin monophosphate synthase: moaC (HLK68_11145).
Step 3: Precursor Z => Molybdopterin. Reaction R09395. No gene is listed for this step.
Step 4: Molybdopterin => Adenylated molybdopterin. ATP + Molybdopterin <=> Diphosphate + Adenylated molybdopterin (R09726, EC 2.7.7.75). Catalysed by molybdopterin adenylyltransferase: HLK68_11125.
Step 5: Adenylated molybdopterin => Molybdoenzyme molybdenum cofactor. Adenylated molybdopterin + Molybdate <=> Molybdoenzyme molybdenum cofactor + AMP + H2O (R09735, EC 2.10.1.1). Catalysed by molybdopterin molybdotransferase: HLK68_11115.

Adenine ribonucleotide biosynthesis, IMP => ADP,ATP (module M00049, partly present)
Step 1: IMP => N6-(1,2-Dicarboxyethyl)-AMP. GTP + IMP + L-Aspartate <=> GDP + Orthophosphate + N6-(1,2-Dicarboxyethyl)-AMP (R01135, EC 6.3.4.4). Catalysed by adenylosuccinate synthase: HLK68_05225.
Step 2: N6-(1,2-Dicarboxyethyl)-AMP => AMP. N6-(1,2-Dicarboxyethyl)-AMP <=> Fumarate + AMP (R01083, EC 4.3.2.2). Catalysed by adenylosuccinate lyase: purB (HLK68_05250).
Step 3: AMP => ADP. ATP + AMP <=> 2 ADP (R00127, EC 2.7.4.3). Catalysed by adenylate kinase: HLK68_05665.
Step 4: ADP => ATP. Reaction R00331. No gene is listed for this step.

Pyrimidine ribonucleotide biosynthesis, UMP => UDP/UTP,CDP/CTP (module M00052, partly present)
Step 1: UMP <=> UDP. ATP + UMP <=> ADP + UDP (R00158, EC 2.7.4.22). Catalysed by uridylate kinase: HLK68_13740.
Step 2: UDP <=> UTP. Reaction R00156. No gene is listed for this step.
Step 3: UTP => CTP. ATP + UTP + Ammonia <=> ADP + Orthophosphate + CTP (R00571, EC 6.3.4.2). Catalysed by CTP synthase: HLK68_05205. Alternatively: ATP + UTP + L-Glutamine + H2O <=> ADP + Orthophosphate + CTP + L-Glutamate (R00573, EC 6.3.4.2). Catalysed by CTP synthase: HLK68_05205.
Step 4: CTP <=> CDP. Reaction R00570. No gene is listed for this step.

Further reactions
- Sirohydrochlorin => Cobalt-sirohydrochlorin. Sirohydrochlorin + Cobalt ion <=> Cobalt-sirohydrochlorin + 2 H+ (R05807, EC 4.99.1.3). Catalysed by sirohydrochlorin cobaltochelatase: HLK68_10090.
- L-Glutamate => L-Glutamyl-tRNA(Glu). tRNA(Glu) + L-Glutamate + ATP <=> L-Glutamyl-tRNA(Glu) + Diphosphate + AMP (R05578, EC 6.1.1.24). Catalysed by nondiscriminating glutamyl-tRNA synthetase: HLK68_05440.
- 5-Amino-6-(5'-phospho-D-ribitylamino)uracil => 5-Amino-6-(1-D-ribitylamino)uracil. 5-Amino-6-(5'-phospho-D-ribitylamino)uracil + H2O <=> 5-Amino-6-(1-D-ribitylamino)uracil + Orthophosphate (R07280, EC 3.1.3.104). Catalysed by 5-amino-6-(5-phospho-D-ribitylamino)uracil phosphatase: HLK68_01480, HLK68_11730.
- Riboflavin => FMN. ATP + Riboflavin <=> ADP + FMN (R00549, EC 2.7.1.26). Catalysed by riboflavin kinase / FMN adenylyltransferase: HLK68_13150.
- FMN => FAD. ATP + FMN <=> Diphosphate + FAD (R00161, EC 2.7.7.2). Catalysed by riboflavin kinase / FMN adenylyltransferase: HLK68_13150.
- Adenylyl-[sulfur-carrier protein] => Thiocarboxy-[sulfur-carrier protein]. [Enzyme]-S-sulfanylcysteine + Adenylyl-[sulfur-carrier protein] + Reduced acceptor <=> AMP + Thiocarboxy-[sulfur-carrier protein] + [Enzyme]-cysteine + Acceptor (R07461, EC 2.8.1.4). Catalysed by tRNA uracil 4-sulfurtransferase: thiI (HLK68_09710).
- 4-Amino-2-methyl-5-(phosphooxymethyl)pyrimidine => 4-Amino-5-hydroxymethyl-2-methylpyrimidine diphosphate. ATP + 4-Amino-2-methyl-5-(phosphooxymethyl)pyrimidine <=> ADP + 4-Amino-5-hydroxymethyl-2-methylpyrimidine diphosphate (R04509, EC 2.7.4.7). Catalysed by hydroxymethylpyrimidine/phosphomethylpyrimidine kinase: thiD (HLK68_02115).
- 4-Amino-5-hydroxymethyl-2-methylpyrimidine diphosphate + 2-(2-Carboxy-4-methylthiazol-5-yl)ethyl phosphate => Thiamin monophosphate. 4-Amino-5-hydroxymethyl-2-methylpyrimidine diphosphate + 2-(2-Carboxy-4-methylthiazol-5-yl)ethyl phosphate <=> Thiamin monophosphate + Diphosphate + CO2 (R10712, EC 2.5.1.3). Catalysed by thiamine-phosphate pyrophosphorylase: thiE (HLK68_02120).
- 4-Hydroxybenzoate + all-trans-Polyprenyl diphosphate => 4-Hydroxy-3-polyprenylbenzoate. all-trans-Polyprenyl diphosphate + 4-Hydroxybenzoate <=> 4-Hydroxy-3-polyprenylbenzoate + Diphosphate (R05000, EC 2.5.1.39). Catalysed by 4-hydroxybenzoate polyprenyltransferase: HLK68_03595.
- 4-Hydroxy-3-polyprenylbenzoate => 2-Polyprenylphenol. 2-Polyprenylphenol + CO2 <=> 4-Hydroxy-3-polyprenylbenzoate (R04985, EC 4.1.1.98). Catalysed by 4-hydroxy-3-polyprenylbenzoate decarboxylase: HLK68_03600; flavin prenyltransferase: HLK68_03590.
- Deamino-NAD+ => NAD+. ATP + Deamino-NAD+ + L-Glutamine + H2O <=> AMP + Diphosphate + NAD+ + L-Glutamate (R00257, EC 6.3.5.1). Catalysed by NAD+ synthase (glutamine-hydrolysing): HLK68_12995.
- D-Fructose 6-phosphate => D-Mannose 6-phosphate. D-Mannose 6-phosphate <=> D-Fructose 6-phosphate (R00772, EC 5.3.1.8). Catalysed by mannose-6-phosphate isomerase: HLK68_02635, HLK68_04655.
- D-Glucose 1-phosphate => UDP-glucose. UTP + D-Glucose 1-phosphate <=> Diphosphate + UDP-glucose (R00289, EC 2.7.7.9). Catalysed by UTP--glucose-1-phosphate uridylyltransferase: galU (HLK68_01730), galU (HLK68_01900), galU (HLK68_03905).
- Thiamin monophosphate => Thiamine. Thiamin monophosphate + H2O <=> Thiamine + Orthophosphate (R02135, EC 3.1.3.1). Catalysed by alkaline phosphatase: HLK68_13930.
- Thiamine => Thiamin diphosphate. ATP + Thiamine <=> AMP + Thiamin diphosphate (R00619, EC 2.7.6.2). Catalysed by thiamine pyrophosphokinase: HLK68_14260.
- L-Valine <=> 3-Methyl-2-oxobutanoic acid. L-Valine + 2-Oxoglutarate <=> 3-Methyl-2-oxobutanoic acid + L-Glutamate (R01214, EC 2.6.1.42). Catalysed by branched-chain amino acid aminotransferase: HLK68_08735.
- 3-Aminopropanal => beta-Alanine. 3-Aminopropanal + NAD+ + H2O <=> beta-Alanine + NADH + H+ (R00904, EC 1.2.1.3). Catalysed by aldehyde dehydrogenase (NAD+): HLK68_13975.
- D-Ribose 5-phosphate + D-Glyceraldehyde 3-phosphate + L-Glutamine => Pyridoxal phosphate. D-Ribose 5-phosphate + D-Glyceraldehyde 3-phosphate + L-Glutamine <=> Pyridoxal phosphate + L-Glutamate + 3 H2O + Orthophosphate (R10089, EC 4.3.3.6). Catalysed by pyridoxal 5'-phosphate synthase pdxS subunit: pdxS (HLK68_07110); pyridoxal 5'-phosphate synthase pdxT subunit: pdxT (HLK68_07115).
- 2,3-Dimethyl-5-phytylquinol <=> gamma-Tocopherol (R07502, EC 5.5.1.24). Catalysed by tocopherol cyclase: HLK68_04145.
- 2-Methyl-6-phytylquinol <=> delta-Tocopherol (R07503, EC 5.5.1.24). Catalysed by tocopherol cyclase: HLK68_04145.
- GTP => 7,8-Dihydroneopterin 3'-triphosphate. GTP + H2O <=> 7,8-Dihydroneopterin 3'-triphosphate + Formate (R00424, EC 3.5.4.16). Catalysed by GTP cyclohydrolase IA: folE, HLK68_11610.
- 7,8-Dihydroneopterin 3'-triphosphate => 6-Pyruvoyltetrahydropterin. 7,8-Dihydroneopterin 3'-triphosphate <=> 6-Pyruvoyltetrahydropterin + Triphosphate (R04286, EC 4.2.3.12). Catalysed by 6-pyruvoyltetrahydropterin/6-carboxytetrahydropterin synthase: queD (HLK68_11600).
- 4-Methyl-5-(2-phosphooxyethyl)thiazole + 4-Amino-5-hydroxymethyl-2-methylpyrimidine diphosphate => Thiamin monophosphate. 4-Amino-5-hydroxymethyl-2-methylpyrimidine diphosphate + 4-Methyl-5-(2-phosphooxyethyl)thiazole <=> Diphosphate + Thiamin monophosphate (R03223, EC 2.5.1.3). Catalysed by thiamine-phosphate pyrophosphorylase: thiE.
- NAD+ => NADP+. ATP + NAD+ <=> ADP + NADP+ (R00104, EC 2.7.1.23). Catalysed by NAD+ kinase: HLK68_01400.
- Dihydrofolate <=> Folate. Dihydrofolate + NAD+ <=> Folate + NADH + H+ (R02235, EC 1.5.1.3). Catalysed by dihydrofolate reductase: HLK68_00050.
- Folate => Tetrahydrofolate. Tetrahydrofolate + 2 NAD+ <=> Folate + 2 NADH + 2 H+ (R00937, EC 1.5.1.3). Catalysed by dihydrofolate reductase: HLK68_00050.
- Tetrahydrofolate <=> THF-L-glutamate. ATP + Tetrahydrofolate + L-Glutamate <=> ADP + Orthophosphate + THF-L-glutamate (R00942, EC 6.3.2.17). Catalysed by dihydrofolate synthase / folylpolyglutamate synthase: HLK68_00935.
- Folate => Tetrahydrofolate. Tetrahydrofolate + 2 NADP+ <=> Folate + 2 NADPH + 2 H+ (R00940, EC 1.5.1.3). Catalysed by dihydrofolate reductase: HLK68_00050.
- Dihydrofolate <=> Folate. Dihydrofolate + NADP+ <=> Folate + NADPH + H+ (R02236, EC 1.5.1.3). Catalysed by dihydrofolate reductase: HLK68_00050.
- 4-Amino-5-hydroxymethyl-2-methylpyrimidine => 4-Amino-2-methyl-5-(phosphooxymethyl)pyrimidine. ATP + 4-Amino-5-hydroxymethyl-2-methylpyrimidine <=> ADP + 4-Amino-2-methyl-5-(phosphooxymethyl)pyrimidine (R03471, EC 2.7.1.49). Catalysed by hydroxymethylpyrimidine/phosphomethylpyrimidine kinase: thiD.
- 5-(2-Hydroxyethyl)-4-methylthiazole => 4-Methyl-5-(2-phosphooxyethyl)thiazole. ATP + 5-(2-Hydroxyethyl)-4-methylthiazole <=> ADP + 4-Methyl-5-(2-phosphooxyethyl)thiazole (R04448, EC 2.7.1.50). Catalysed by hydroxyethylthiazole kinase: thiM (HLK68_02125).
- L-Methionine => S-Adenosyl-L-methionine. Orthophosphate + Diphosphate + S-Adenosyl-L-methionine <=> ATP + L-Methionine + H2O (R00177, EC 2.5.1.6). Catalysed by S-adenosylmethionine synthetase: HLK68_06740, HLK68_12685.
- Nicotinate => Nicotinate D-ribonucleotide. Nicotinate D-ribonucleotide + Diphosphate + ADP + Orthophosphate <=> Nicotinate + 5-Phospho-alpha-D-ribose 1-diphosphate + ATP + H2O + H+ (R01724, EC 6.3.4.21). Catalysed by nicotinate phosphoribosyltransferase: HLK68_13210.
- Cob(I)alamin => Cobamide coenzyme. ATP + Cob(I)alamin <=> Triphosphate + Cobamide coenzyme (R01492, EC 2.5.1.17). Catalysed by cob(I)alamin adenosyltransferase: HLK68_07610.
- L-Cysteine => [Enzyme]-S-sulfanylcysteine. [Enzyme]-cysteine + L-Cysteine <=> [Enzyme]-S-sulfanylcysteine + L-Alanine (R07460, EC 2.8.1.7). Catalysed by cysteine desulfurase: HLK68_09705.
- 7,8-Dihydrobiopterin => Tetrahydrobiopterin. Tetrahydrobiopterin + NADP+ <=> 7,8-Dihydrobiopterin + NADPH + H+ (R11765, EC 1.5.1.3). Catalysed by dihydrofolate reductase: HLK68_00050.
- THF-polyglutamate <=> THF-polyglutamate. ATP + THF-polyglutamate(n) + L-Glutamate <=> ADP + Orthophosphate + THF-polyglutamate(n+1) (R04241, EC 6.3.2.17). Catalysed by dihydrofolate synthase / folylpolyglutamate synthase: HLK68_00935.

Modules complete in this genome
- Tetrahydrofolate biosynthesis, GTP => THF (M00126)
- C1-unit interconversion, prokaryotes (M00140)
- Coenzyme A biosynthesis, pantothenate => CoA (M00120)
- Cobalamin biosynthesis, cobyrinate a,c-diamide => cobalamin (M00122)
- Pyridoxal phosphate biosynthesis, R5P + glyceraldehyde-3P + glutamine => pyridoxal-P (M00916)
